Glyoxylate and dicarboxylate metabolism in Blautia nov ERR1022302
Subsystem of AGORA2 Blautia nov ERR1022302, a genome-scale metabolic model of Blautia nov ERR1022302, version 2.01. It holds 3 reactions and 5 genes.

1. Glyoxylate Oxidase
   glyoxylate + H2O + NAD+ → 2 H+ + NADH + oxalate(2-)  (cytosol)
   Genes: ERR1022302.contigs.RAST.CDS.963

2. Phosphoglycolate Phosphatase, EC 3.1.3.18
   2-phosphonatoglycolate(3-) + H2O → glycolate + phosphate  (cytosol)
   Genes: ERR1022302.contigs.RAST.CDS.2163 or ERR1022302.contigs.RAST.CDS.1455

3. L(+)-tartrate dehydratase, EC 4.2.1.32
   L-tartrate → H2O + Oxaloacetate  (cytosol)
   Genes: ERR1022302.contigs.RAST.CDS.348 or ERR1022302.contigs.RAST.CDS.349